Organism: Bos taurus
Category: Metabolite Pathway / Metabolic
Propagated by homology from SMP0017110

Description:
A triglyceride (TG, triacylglycerol, TAG, or triacylglyceride) is an ester derived from glycerol and three fatty acids. Triglycerides are the main constituents of body fat in humans and other animals, as well as vegetable fat. They are also present in the blood to enable the bidirectional transference of adipose fat and blood glucose from the liver, and are a major component of human skin oils. (Wikipedia) De novo biosynthesis of triglycerides is also known as the phosphatidic acid pathway, and it is mainly associated with the liver and adipose tissue. All membrane-localized enzymes are coloured dark green in the image. First, dihydroxyacetone phosphate (or glycerone phosphate) from glycolysis is used by the cytosolic enzyme glycerol-3-phosphate dehydrogenase [NAD(+)] to synthesize sn-glycerol 3-phosphate. Second, the mitochondrial outer membrane enzyme glycerol-3-phosphate acyltransferase esterifies an acyl-group to the sn-1 position of sn-glycerol 3-phosphate to form 1-acyl-sn-glycerol 3-phosphate (lysophosphatidic acid or LPA). The next three steps are localized to the endoplasmic reticulum membrane. The enzyme 1-acyl-sn-glycerol-3-phosphate acyltransferase converts LPA into phosphatidic acid (1,2-diacyl-sn-glycerol 3-phosphate) by esterifying an acyl-group to the sn-2 position of the glycerol backbone. Next, magnesium-dependent phosphatidate phosphatase catalyzes the conversion of phosphatidic acid into diacylglycerol. Last, the enzyme diacylglycerol O-acyltransferase synthesizes triacylglycerol from diacylglycerol and a fatty acyl-CoA.

Reactions among these elements:
1. Dihydroxyacetone phosphate + NADH => Glycerol 3-phosphate + NAD; catalyst: Glycerol-3-phosphate dehydrogenase [NAD(+)], cytoplasmic (GPD1)
2. Pentadecanoyl-CoA + Glycerol 3-phosphate => Coenzyme A + LysoPA(15:0/0:0); catalyst: Glycerol-3-phosphate acyltransferase (GNPAT), glycerol-3-phosphate acyltransferase
3. LysoPA(15:0/0:0) + Myristoleoyl-CoA => Coenzyme A + PA(15:0/14:1(9Z)); catalyst: 1-Acyl-sn-glycerol-3-phosphate acyltransferase
4. PA(15:0/14:1(9Z)) + Water => DG(15:0/14:1(9Z)/0:0) + Phosphate; catalyst: Phosphatidate phosphatase
5. DG(15:0/14:1(9Z)/0:0) + Oleoyl-CoA => TG(15:0/14:1(9Z)/18:1(9Z)) + Coenzyme A; catalyst: Diacylglycerol O-acyltransferase

Proteins:
Glycerol-3-phosphate dehydrogenase [NAD(+)], cytoplasmic (GPD1, Q5EA88)

Metabolites:
Coenzyme A; DG(15:0/14:1(9Z)/0:0); Dihydroxyacetone phosphate; Glycerol 3-phosphate; Hydrogen Ion; LysoPA(15:0/0:0); Myristoleoyl-CoA; NAD; NADH; Oleoyl-CoA; PA(15:0/14:1(9Z)); Pentadecanoyl-CoA; Phosphate; TG(15:0/14:1(9Z)/18:1(9Z)); Water

References:
PMID 16305752, PMID 16276094, PMID 11860120, PMID 19393038, PMID 11827942, PMID 12077321

Pathway: De Novo Triacylglycerol Biosynthesis TG(15:0/14:1(9Z)/18:1(9Z)) (SMP0151511)